L-histidine biosynthesis in an organism or community that the file does not name
Subsystem of Model Exported from COBRA Toolbox (duartetorreserick/Genome-scale_metabolic_reconstruction), a genome-scale metabolic model of an organism or community that the file does not name. It holds 10 reactions and 10 genes.
The model file names no subsystems; reactions are grouped by the subsystem or pathway that their identifiers have in BiGG, VMH, KEGG or MetaCyc, so a group may be only a fragment of its pathway.

1. L-Histidinol-phosphate phosphohydrolase, EC 3.1.3.15
   H2O + L-histidinol phosphate -> phosphate + histidinol  (cytosol)
   Genes: G_PHVUL.009G005100
   Rhea 14466; KEGG R03013

2. L-Histidinol:NAD+ oxidoreductase
   NAD+ + histidinol <-> H+ + NADH + histidinal  (cytosol)
   Genes: G_PHVUL.006G126900 or G_PHVUL.002G198300
   Rhea 33799; KEGG R03012

3. L-Histidinal:NAD+ oxidoreductase
   H2O + NAD+ + histidinal -> 2 H+ + NADH + L-histidine  (cytosol)
   Genes: G_PHVUL.006G126900 or G_PHVUL.002G198300
   Rhea 33804; KEGG R01163

4. 1-(5-Phospho-D-ribosyl)-ATP:pyrophosphate phosphoribosyl-transferase, EC 2.4.2.17
   H+ + ATP + 5-phospho-alpha-D-ribose 1-diphosphate -> diphosphate + 1-(5-phospho-beta-D-ribosyl)-ATP  (cytosol)
   Genes: G_PHVUL.006G218100
   Rhea 18476; KEGG R01071

5. Phosphoribosyl-ATP pyrophosphohydrolase, EC 3.6.1.31
   H2O + 1-(5-phospho-beta-D-ribosyl)-ATP -> 2 H+ + diphosphate + 1-(5-phospho-beta-D-ribosyl)-AMP  (cytosol)
   Genes: G_PHVUL.001G082700
   Rhea 22829; KEGG R04035

6. 1-(5-phospho-D-ribosyl)-AMP 1,6-hydrolase, EC 3.5.4.19
   H2O + 1-(5-phospho-beta-D-ribosyl)-AMP -> 1-(5-phospho-beta-D-ribosyl)-5-[(5-phosphoribosylamino)methylideneamino]imidazole-4-carboxamide  (cytosol)
   Genes: G_PHVUL.001G082700
   Rhea 20050; KEGG R04037

7. N-(5'-Phospho-D-ribosylformimino)-5-amino-1-, EC 5.3.1.16
   1-(5-phospho-beta-D-ribosyl)-5-[(5-phosphoribosylamino)methylideneamino]imidazole-4-carboxamide -> phosphoribulosylformimino-AICAR-phosphate  (cytosol)
   Genes: G_PHVUL.009G260700
   Rhea 15470; KEGG R04640

8. Imidazole-glycerol-3-phosphate synthase, EC 4.3.2.10
   phosphoribulosylformimino-AICAR-phosphate + L-glutamine -> H+ + L-glutamate + 5-amino-1-(5-phospho-D-ribosyl)imidazole-4-carboxamide + D-erythro-imidazole-glycerol-phosphate  (cytosol)
   Genes: G_PHVUL.006G046400
   Rhea 24793; KEGG R04558

9. D-erythro-1-(Imidazol-4-yl)glycerol 3-phosphate hydro-lyase, EC 4.2.1.19
   D-erythro-imidazole-glycerol-phosphate -> H2O + imidazole acetol-phosphate  (cytosol)
   Genes: G_PHVUL.007G275100 or G_PHVUL.007G057200
   Rhea 11041; KEGG R03457

10. 5-Amino-2-oxopentanoate:2-oxoglutarate aminotransferase, EC 2.6.1.9
   2-oxoglutarate + L-histidinol phosphate <-> L-glutamate + imidazole acetol-phosphate  (cytosol)
   Genes: G_PHVUL.004G083900
   Rhea 23747; KEGG R03243